A KEGG organism pathway
Organism: Microbacterium proteolyticum (Prokaryotes > Bacteria > Actinomycetota > Microbacterium)
The steps and any description are KEGG's general ones. This genome's genes are matched to them by orthology.
Only part of this genome's gene assignments is listed here. (part 1 of 3)

## Reaction sequence 1 (genes listed for only part of it)
(1) Pyruvate <=> (S)-2-Acetolactate. (S)-2-Acetolactate + CO2 <=> 2 Pyruvate (R00226, EC 2.2.1.6). Catalysed by acetolactate synthase I/III small subunit: ilvN (AB0870_09670).
(2) (S)-2-Acetolactate <=> 3-Hydroxy-3-methyl-2-oxobutanoic acid (R05071, EC 1.1.1.86). Catalysed by ketol-acid reductoisomerase: ilvC (AB0870_09665).
(3) 3-Hydroxy-3-methyl-2-oxobutanoic acid => (R)-2,3-Dihydroxy-3-methylbutanoate. (R)-2,3-Dihydroxy-3-methylbutanoate + NADP+ <=> 3-Hydroxy-3-methyl-2-oxobutanoic acid + NADPH + H+ (R04440, EC 1.1.1.86). Catalysed by ketol-acid reductoisomerase: ilvC.
* Alternative to steps 2-3: (S)-2-Acetolactate => (R)-2,3-Dihydroxy-3-methylbutanoate. (R)-2,3-Dihydroxy-3-methylbutanoate + NADP+ <=> (S)-2-Acetolactate + NADPH + H+ (R04439, EC 1.1.1.86). Catalysed by ketol-acid reductoisomerase: ilvC.
(4) (R)-2,3-Dihydroxy-3-methylbutanoate <=> 3-Methyl-2-oxobutanoic acid. (R)-2,3-Dihydroxy-3-methylbutanoate <=> 3-Methyl-2-oxobutanoic acid + H2O (R04441, EC 4.2.1.9). Catalysed by dihydroxy-acid dehydratase: ilvD (AB0870_09680).
(5) 3-Methyl-2-oxobutanoic acid <=> L-Valine. Reaction R01214.
(6) New starting compound: 2-Oxobutanoate <=> (S)-2-Aceto-2-hydroxybutanoate. Pyruvate + 2-Oxobutanoate <=> (S)-2-Aceto-2-hydroxybutanoate + CO2 (R08648, EC 2.2.1.6). Catalysed by acetolactate synthase I/III small subunit: ilvN.
(7) (S)-2-Aceto-2-hydroxybutanoate <=> (R)-3-Hydroxy-3-methyl-2-oxopentanoate (R05069, EC 1.1.1.86). Catalysed by ketol-acid reductoisomerase: ilvC.
(8) (R)-3-Hydroxy-3-methyl-2-oxopentanoate => (R)-2,3-Dihydroxy-3-methylpentanoate. (R)-2,3-Dihydroxy-3-methylpentanoate + NADP+ <=> (R)-3-Hydroxy-3-methyl-2-oxopentanoate + NADPH + H+ (R05068, EC 1.1.1.86). Catalysed by ketol-acid reductoisomerase: ilvC.
(9) (R)-2,3-Dihydroxy-3-methylpentanoate <=> (S)-3-Methyl-2-oxopentanoic acid. (R)-2,3-Dihydroxy-3-methylpentanoate <=> (S)-3-Methyl-2-oxopentanoic acid + H2O (R05070, EC 4.2.1.9). Catalysed by dihydroxy-acid dehydratase: ilvD.
(10) (S)-3-Methyl-2-oxopentanoic acid <=> L-Isoleucine. Reaction R02199.

## Reaction sequence 2 (genes listed for only part of it)
(1) 5-Phospho-alpha-D-ribose 1-diphosphate + L-Glutamine <=> 5-Phosphoribosylamine. 5-Phosphoribosylamine + Diphosphate + L-Glutamate <=> L-Glutamine + 5-Phospho-alpha-D-ribose 1-diphosphate + H2O (R01072, EC 2.4.2.14). Catalysed by amidophosphoribosyltransferase: purF (AB0870_01325).
(2) 5-Phosphoribosylamine <=> 5'-Phosphoribosylglycinamide. Reaction R04144.
(3) 5'-Phosphoribosylglycinamide <=> 5'-Phosphoribosyl-N-formylglycinamide. 10-Formyltetrahydrofolate + 5'-Phosphoribosylglycinamide <=> Tetrahydrofolate + 5'-Phosphoribosyl-N-formylglycinamide (R04325, EC 2.1.2.2). Catalysed by phosphoribosylglycinamide formyltransferase 1: purN (AB0870_03715).
(4) 5'-Phosphoribosyl-N-formylglycinamide <=> 2-(Formamido)-N1-(5'-phosphoribosyl)acetamidine. ATP + 5'-Phosphoribosyl-N-formylglycinamide + L-Glutamine + H2O <=> ADP + Orthophosphate + 2-(Formamido)-N1-(5'-phosphoribosyl)acetamidine + L-Glutamate (R04463, EC 6.3.5.3). Catalysed by phosphoribosylformylglycinamidine synthase subunit PurS: purS (AB0870_01215); phosphoribosylformylglycinamidine synthase subunit PurQ / glutaminase: purQ (AB0870_01210); phosphoribosylformylglycinamidine synthase subunit PurL: purL (AB0870_00425).
(5) 2-(Formamido)-N1-(5'-phosphoribosyl)acetamidine <=> Aminoimidazole ribotide. ATP + 2-(Formamido)-N1-(5'-phosphoribosyl)acetamidine <=> ADP + Orthophosphate + Aminoimidazole ribotide (R04208, EC 6.3.3.1). Catalysed by phosphoribosylformylglycinamidine cyclo-ligase: purM (AB0870_01320).
(6) Aminoimidazole ribotide <=> 5-Carboxyamino-1-(5-phospho-D-ribosyl)imidazole. Reaction R07404.
(7) 5-Carboxyamino-1-(5-phospho-D-ribosyl)imidazole <=> 1-(5-Phospho-D-ribosyl)-5-amino-4-imidazolecarboxylate. Reaction R07405.
(8) 1-(5-Phospho-D-ribosyl)-5-amino-4-imidazolecarboxylate <=> 1-(5'-Phosphoribosyl)-5-amino-4-(N-succinocarboxamide)-imidazole. Reaction R04591.
(9) 1-(5'-Phosphoribosyl)-5-amino-4-(N-succinocarboxamide)-imidazole <=> 1-(5'-Phosphoribosyl)-5-amino-4-imidazolecarboxamide. 1-(5'-Phosphoribosyl)-5-amino-4-(N-succinocarboxamide)-imidazole <=> Fumarate + 1-(5'-Phosphoribosyl)-5-amino-4-imidazolecarboxamide (R04559, EC 4.3.2.2). Catalysed by adenylosuccinate lyase: purB (AB0870_17030).
(10) 1-(5'-Phosphoribosyl)-5-amino-4-imidazolecarboxamide <=> 1-(5'-Phosphoribosyl)-5-formamido-4-imidazolecarboxamide. 10-Formyltetrahydrofolate + 1-(5'-Phosphoribosyl)-5-amino-4-imidazolecarboxamide <=> Tetrahydrofolate + 1-(5'-Phosphoribosyl)-5-formamido-4-imidazolecarboxamide (R04560, EC 2.1.2.3). Catalysed by phosphoribosylaminoimidazolecarboxamide formyltransferase / IMP cyclohydrolase: purH (AB0870_03720).
(11) 1-(5'-Phosphoribosyl)-5-formamido-4-imidazolecarboxamide <=> IMP. IMP + H2O <=> 1-(5'-Phosphoribosyl)-5-formamido-4-imidazolecarboxamide (R01127, EC 3.5.4.10). Catalysed by phosphoribosylaminoimidazolecarboxamide formyltransferase / IMP cyclohydrolase: purH.

## Reaction sequence 3 (genes listed for only part of it)
(1) L-Aspartate <=> 4-Phospho-L-aspartate. Reaction R00480.
(2) 4-Phospho-L-aspartate <=> L-Aspartate 4-semialdehyde. Reaction R02291.
(3) L-Aspartate 4-semialdehyde <=> (2S,4S)-4-Hydroxy-2,3,4,5-tetrahydrodipicolinate. Reaction R10147.
(4) (2S,4S)-4-Hydroxy-2,3,4,5-tetrahydrodipicolinate <=> 2,3,4,5-Tetrahydrodipicolinate. 2,3,4,5-Tetrahydrodipicolinate + NAD+ + H2O <=> (2S,4S)-4-Hydroxy-2,3,4,5-tetrahydrodipicolinate + NADH + H+ (R04198, EC 1.17.1.8). Catalysed by 4-hydroxy-tetrahydrodipicolinate reductase: dapB (AB0870_05335). Alternatively: 2,3,4,5-Tetrahydrodipicolinate + NADP+ + H2O <=> (2S,4S)-4-Hydroxy-2,3,4,5-tetrahydrodipicolinate + NADPH + H+ (R04199, EC 1.17.1.8). Catalysed by 4-hydroxy-tetrahydrodipicolinate reductase: dapB.
(5) 2,3,4,5-Tetrahydrodipicolinate <=> N-Succinyl-2-L-amino-6-oxoheptanedioate. Succinyl-CoA + 2,3,4,5-Tetrahydrodipicolinate + H2O <=> CoA + N-Succinyl-2-L-amino-6-oxoheptanedioate (R04365, EC 2.3.1.117). Catalysed by 2,3,4,5-tetrahydropyridine-2,6-dicarboxylate N-succinyltransferase: dapD (AB0870_10205).
(6) N-Succinyl-2-L-amino-6-oxoheptanedioate <=> N-Succinyl-LL-2,6-diaminoheptanedioate. N-Succinyl-LL-2,6-diaminoheptanedioate + 2-Oxoglutarate <=> N-Succinyl-2-L-amino-6-oxoheptanedioate + L-Glutamate (R04475, EC 2.6.1.17). Catalysed by acetylornithine/N-succinyldiaminopimelate aminotransferase: AB0870_05590.
(7) N-Succinyl-LL-2,6-diaminoheptanedioate <=> LL-2,6-Diaminoheptanedioate. N-Succinyl-LL-2,6-diaminoheptanedioate + H2O <=> Succinate + LL-2,6-Diaminoheptanedioate (R02734, EC 3.5.1.18). Catalysed by succinyl-diaminopimelate desuccinylase: dapE (AB0870_10200).
(8) LL-2,6-Diaminoheptanedioate <=> meso-2,6-Diaminoheptanedioate (R02735, EC 5.1.1.7). Catalysed by diaminopimelate epimerase: dapF (AB0870_05450).
(9) meso-2,6-Diaminoheptanedioate <=> L-Lysine. meso-2,6-Diaminoheptanedioate <=> L-Lysine + CO2 (R00451, EC 4.1.1.20). Catalysed by diaminopimelate decarboxylase: lysA (AB0870_04830).

## Reaction sequence 4 (genes listed for only part of it)
(1) D-Glyceraldehyde 3-phosphate + Pyruvate <=> 1-Deoxy-D-xylulose 5-phosphate. Reaction R05636.
(2) 1-Deoxy-D-xylulose 5-phosphate <=> 2-C-Methyl-D-erythritol 4-phosphate. 2-C-Methyl-D-erythritol 4-phosphate + NADP+ <=> 1-Deoxy-D-xylulose 5-phosphate + NADPH + H+ (R05688, EC 1.1.1.267). Catalysed by 1-deoxy-D-xylulose-5-phosphate reductoisomerase: dxr (AB0870_05020).
(3) 2-C-Methyl-D-erythritol 4-phosphate <=> 4-(Cytidine 5'-diphospho)-2-C-methyl-D-erythritol. 2-C-Methyl-D-erythritol 4-phosphate + CTP <=> 4-(Cytidine 5'-diphospho)-2-C-methyl-D-erythritol + Diphosphate (R05633, EC 2.7.7.60). Catalysed by 2-C-methyl-D-erythritol 4-phosphate cytidylyltransferase / 2-C-methyl-D-erythritol 2,4-cyclodiphosphate synthase: ispD (AB0870_11700).
(4) 4-(Cytidine 5'-diphospho)-2-C-methyl-D-erythritol <=> 2-Phospho-4-(cytidine 5'-diphospho)-2-C-methyl-D-erythritol. Reaction R05634.
(5) 2-Phospho-4-(cytidine 5'-diphospho)-2-C-methyl-D-erythritol <=> 2-C-Methyl-D-erythritol 2,4-cyclodiphosphate. 2-Phospho-4-(cytidine 5'-diphospho)-2-C-methyl-D-erythritol <=> 2-C-Methyl-D-erythritol 2,4-cyclodiphosphate + CMP (R05637, EC 4.6.1.12). Catalysed by 2-C-methyl-D-erythritol 4-phosphate cytidylyltransferase / 2-C-methyl-D-erythritol 2,4-cyclodiphosphate synthase: ispD.
(6) 2-C-Methyl-D-erythritol 2,4-cyclodiphosphate <=> 1-Hydroxy-2-methyl-2-butenyl 4-diphosphate. 2-C-Methyl-D-erythritol 2,4-cyclodiphosphate + 2 Reduced ferredoxin <=> 1-Hydroxy-2-methyl-2-butenyl 4-diphosphate + H2O + 2 Oxidized ferredoxin (R08689, EC 1.17.7.1). Catalysed by (E)-4-hydroxy-3-methylbut-2-enyl-diphosphate synthase: ispG (AB0870_05040). Alternatively: 1-Hydroxy-2-methyl-2-butenyl 4-diphosphate + H2O + Oxidized flavodoxin <=> 2-C-Methyl-D-erythritol 2,4-cyclodiphosphate + Reduced flavodoxin (R10859, EC 1.17.7.3). Catalysed by (E)-4-hydroxy-3-methylbut-2-enyl-diphosphate synthase: ispG.
(7) 1-Hydroxy-2-methyl-2-butenyl 4-diphosphate <=> Isopentenyl diphosphate. Reaction R05884.
(8) Isopentenyl diphosphate <=> Dimethylallyl diphosphate (R01123, EC 5.3.3.2). Catalysed by isopentenyl-diphosphate Delta-isomerase: idi (AB0870_10025).

## Reaction sequence 5 (genes listed for only part of it)
(1) 5-Phospho-alpha-D-ribose 1-diphosphate <=> 1-(5-Phospho-D-ribosyl)-ATP. 1-(5-Phospho-D-ribosyl)-ATP + Diphosphate <=> ATP + 5-Phospho-alpha-D-ribose 1-diphosphate (R01071, EC 2.4.2.17). Catalysed by ATP phosphoribosyltransferase: hisG (AB0870_07510).
(2) 1-(5-Phospho-D-ribosyl)-ATP <=> Phosphoribosyl-AMP. Reaction R04035.
(3) Phosphoribosyl-AMP <=> 5-(5-Phospho-D-ribosylaminoformimino)-1-(5-phosphoribosyl)-imidazole-4-carboxamide. Phosphoribosyl-AMP + H2O <=> 5-(5-Phospho-D-ribosylaminoformimino)-1-(5-phosphoribosyl)-imidazole-4-carboxamide (R04037, EC 3.5.4.19). Catalysed by phosphoribosyl-AMP cyclohydrolase: hisI (AB0870_07500).
(4) 5-(5-Phospho-D-ribosylaminoformimino)-1-(5-phosphoribosyl)-imidazole-4-carboxamide <=> N-(5'-Phospho-D-1'-ribulosylformimino)-5-amino-1-(5''-phospho-D-ribosyl)-4-imidazolecarboxamide. Reaction R04640.
(5) N-(5'-Phospho-D-1'-ribulosylformimino)-5-amino-1-(5''-phospho-D-ribosyl)-4-imidazolecarboxamide <=> D-erythro-1-(Imidazol-4-yl)glycerol 3-phosphate. N-(5'-Phospho-D-1'-ribulosylformimino)-5-amino-1-(5''-phospho-D-ribosyl)-4-imidazolecarboxamide + L-Glutamine <=> D-erythro-1-(Imidazol-4-yl)glycerol 3-phosphate + 1-(5'-Phosphoribosyl)-5-amino-4-imidazolecarboxamide + L-Glutamate (R04558, EC 4.3.2.10). Catalysed by imidazole glycerol-phosphate synthase subunit HisF: hisF (AB0870_07505); imidazole glycerol-phosphate synthase subunit HisH: hisH (AB0870_05495).
(6) D-erythro-1-(Imidazol-4-yl)glycerol 3-phosphate <=> 3-(Imidazol-4-yl)-2-oxopropyl phosphate. Reaction R03457.
(7) 3-(Imidazol-4-yl)-2-oxopropyl phosphate <=> L-Histidinol phosphate. Reaction R03243.
(8) L-Histidinol phosphate <=> L-Histidinol. Reaction R03013.
(9) L-Histidinol <=> L-Histidinal. L-Histidinol + NAD+ <=> L-Histidinal + NADH + H+ (R03012, EC 1.1.1.23). Catalysed by histidinol dehydrogenase: hisD (AB0870_06430).
(10) L-Histidinal <=> L-Histidine. L-Histidinal + H2O + NAD+ <=> L-Histidine + NADH + H+ (R01163, EC 1.1.1.23). Catalysed by histidinol dehydrogenase: hisD.

## Reaction sequence 6 (genes listed for only part of it)
(1) Oxaloacetate <=> Phosphoenolpyruvate. GTP + Oxaloacetate <=> GDP + Phosphoenolpyruvate + CO2 (R00431, EC 4.1.1.32). Catalysed by phosphoenolpyruvate carboxykinase (GTP): AB0870_03920. Alternatively: ITP + Oxaloacetate <=> IDP + Phosphoenolpyruvate + CO2 (R00726, EC 4.1.1.32). Catalysed by phosphoenolpyruvate carboxykinase (GTP): AB0870_03920.
(2) Phosphoenolpyruvate <=> 2-Phospho-D-glycerate. 2-Phospho-D-glycerate <=> Phosphoenolpyruvate + H2O (R00658, EC 4.2.1.11). Catalysed by enolase 1/2/3: eno (AB0870_10635).
(3) 2-Phospho-D-glycerate <=> 3-Phospho-D-glycerate. Reaction R01518.
(4) 3-Phospho-D-glycerate <=> 3-Phospho-D-glyceroyl phosphate. Reaction R01512.
(5) 3-Phospho-D-glyceroyl phosphate <=> D-Glyceraldehyde 3-phosphate. D-Glyceraldehyde 3-phosphate + Orthophosphate + NAD+ <=> 3-Phospho-D-glyceroyl phosphate + NADH + H+ (R01061, EC 1.2.1.12). Catalysed by glyceraldehyde 3-phosphate dehydrogenase (phosphorylating): gap (AB0870_06920).
(6) D-Glyceraldehyde 3-phosphate <=> Glycerone phosphate. Reaction R01015.
(7) Glycerone phosphate + D-Glyceraldehyde 3-phosphate <=> D-Fructose 1,6-bisphosphate. Reaction R01068.
(8) D-Fructose 1,6-bisphosphate <=> D-Fructose 6-phosphate. D-Fructose 1,6-bisphosphate + H2O <=> D-Fructose 6-phosphate + Orthophosphate (R00762, EC 3.1.3.11). Catalysed by fructose-1,6-bisphosphatase II: glpX (AB0870_10490).

## Reaction sequence 7 (genes listed for only part of it)
(1) UDP <=> dUDP. dUDP + Thioredoxin disulfide + H2O <=> Thioredoxin + UDP (R02018, EC 1.17.4.1). Catalysed by ribonucleoside-diphosphate reductase alpha chain: nrdE (AB0870_11180).
(2) dUDP <=> dUTP. ATP + dUDP <=> ADP + dUTP (R02331, EC 2.7.4.6). Catalysed by nucleoside-diphosphate kinase: ndk (AB0870_08890).
(3) dUTP <=> dUMP. dUTP + H2O <=> dUMP + Diphosphate (R02100, EC 3.6.1.23). Catalysed by dUTP diphosphatase: dut (AB0870_07895).
(4) dUMP <=> dTMP. Reaction R02101 or R06613.
(5) dTMP <=> dTDP. ATP + dTMP <=> ADP + dTDP (R02094, EC 2.7.4.9). Catalysed by dTMP kinase: tmk (AB0870_12085).
(6) dTDP <=> dTTP. ATP + dTDP <=> ADP + dTTP (R02093, EC 2.7.4.6). Catalysed by nucleoside-diphosphate kinase: ndk.

## Reaction sequence 8 (genes listed for only part of it)
(1) Ammonia <=> L-Glutamine. Reaction R00253.
(2) L-Glutamine <=> Carbamoyl phosphate. 2 ATP + L-Glutamine + HCO3- + H2O <=> 2 ADP + Orthophosphate + L-Glutamate + Carbamoyl phosphate (R00575, EC 6.3.5.5). Catalysed by carbamoyl-phosphate synthase large subunit: carB (AB0870_07560); carbamoyl-phosphate synthase small subunit: carA (AB0870_07565).
(3) Carbamoyl phosphate <=> L-Citrulline. Carbamoyl phosphate + L-Ornithine <=> Orthophosphate + L-Citrulline (R01398, EC 2.1.3.3). Catalysed by ornithine carbamoyltransferase: argF (AB0870_05595).
(4) L-Citrulline <=> N-(L-Arginino)succinate. ATP + L-Citrulline + L-Aspartate <=> AMP + Diphosphate + N-(L-Arginino)succinate (R01954, EC 6.3.4.5). Catalysed by argininosuccinate synthase: argG (AB0870_00310).
(5) N-(L-Arginino)succinate <=> L-Arginine. N-(L-Arginino)succinate <=> Fumarate + L-Arginine (R01086, EC 4.3.2.1). Catalysed by argininosuccinate lyase: argH (AB0870_05605).
(6) L-Arginine <=> CO2 + Ammonia. L-Arginine + 2 H2O <=> L-Ornithine + CO2 + 2 Ammonia (R13308, EC 3.5.3.27). Catalysed by arginine dihydrolase: ddaH (AB0870_15440).

## Reaction sequence 9 (genes listed for only part of it)
(1) Phosphoenolpyruvate + D-Erythrose 4-phosphate <=> 2-Dehydro-3-deoxy-D-arabino-heptonate 7-phosphate. Reaction R01826.
(2) 2-Dehydro-3-deoxy-D-arabino-heptonate 7-phosphate <=> 3-Dehydroquinate. 2-Dehydro-3-deoxy-D-arabino-heptonate 7-phosphate <=> 3-Dehydroquinate + Orthophosphate (R03083, EC 4.2.3.4). Catalysed by 3-dehydroquinate synthase: aroB (AB0870_07635).
(3) 3-Dehydroquinate <=> 3-Dehydroshikimate. Reaction R03084.
(4) 3-Dehydroshikimate <=> Shikimate. Reaction R02413.
(5) Shikimate <=> Shikimate 3-phosphate. ATP + Shikimate <=> ADP + Shikimate 3-phosphate (R02412, EC 2.7.1.71). Catalysed by shikimate kinase: AB0870_07640.
(6) Shikimate 3-phosphate <=> 5-O-(1-Carboxyvinyl)-3-phosphoshikimate. Phosphoenolpyruvate + Shikimate 3-phosphate <=> Orthophosphate + 5-O-(1-Carboxyvinyl)-3-phosphoshikimate (R03460, EC 2.5.1.19). Catalysed by 3-phosphoshikimate 1-carboxyvinyltransferase: aroA (AB0870_04490).
(7) 5-O-(1-Carboxyvinyl)-3-phosphoshikimate <=> Chorismate. 5-O-(1-Carboxyvinyl)-3-phosphoshikimate <=> Chorismate + Orthophosphate (R01714, EC 4.2.3.5). Catalysed by chorismate synthase: aroC (AB0870_07645).

## Reaction sequence 10 (genes listed for only part of it)
(1) D-Fructose 6-phosphate + D-Glyceraldehyde 3-phosphate <=> D-Erythrose 4-phosphate + D-Xylulose 5-phosphate (R01067, EC 2.2.1.1). Catalysed by transketolase: tkt (AB0870_07005).
(2) D-Erythrose 4-phosphate + D-Fructose 6-phosphate <=> Sedoheptulose 7-phosphate + D-Glyceraldehyde 3-phosphate. Sedoheptulose 7-phosphate + D-Glyceraldehyde 3-phosphate <=> D-Erythrose 4-phosphate + D-Fructose 6-phosphate (R08575, EC 2.2.1.2). Catalysed by transaldolase: tal (AB0870_07000).
(3) Sedoheptulose 7-phosphate + D-Glyceraldehyde 3-phosphate <=> D-Ribose 5-phosphate + D-Xylulose 5-phosphate (R01641, EC 2.2.1.1). Catalysed by transketolase: tkt.
(4) D-Xylulose 5-phosphate <=> D-Ribulose 5-phosphate. Reaction R01529.
(5) D-Ribulose 5-phosphate <=> D-Ribose 5-phosphate. D-Ribose 5-phosphate <=> D-Ribulose 5-phosphate (R01056, EC 5.3.1.6). Catalysed by ribose 5-phosphate isomerase B: AB0870_14555.

## Reaction sequence 11
(1) Octanoyl-[acp] <=> [Lipoyl-carrier protein E2]-N6-octanoyl-L-lysine. Octanoyl-[acp] + Lipoyl-carrier protein E2 <=> [Lipoyl-carrier protein E2]-N6-octanoyl-L-lysine + Acyl-carrier protein (R12427, EC 2.3.1.181). Catalysed by lipoyl(octanoyl) transferase: lipB (AB0870_09370).
(2) [Lipoyl-carrier protein E2]-N6-octanoyl-L-lysine <=> Enzyme N6-(dihydrolipoyl)lysine. [Lipoyl-carrier protein E2]-N6-octanoyl-L-lysine + [Fe-S] cluster scaffold protein carrying a [4Fe-4S]2+ cluster + 2 S-Adenosyl-L-methionine + 2 Reduced [2Fe-2S] ferredoxin + 8 H+ <=> Enzyme N6-(dihydrolipoyl)lysine + [Fe-S] cluster scaffold protein + 2 Hydrogen sulfide + 4 Fe2+ + 2 L-Methionine + 2 5'-Deoxyadenosine + 2 Oxidized [2Fe-2S] ferredoxin (R12423, EC 2.8.1.8). Catalysed by lipoyl synthase: lipA (AB0870_09375).
(3) From the substrate of step 1: Octanoyl-[acp] <=> [Glycine cleavage system H]-N6-octanoyl-L-lysine. Octanoyl-[acp] + Glycine cleavage system H <=> [Glycine cleavage system H]-N6-octanoyl-L-lysine + Acyl-carrier protein (R12428, EC 2.3.1.181). Catalysed by lipoyl(octanoyl) transferase: lipB.
(4) [Glycine cleavage system H]-N6-octanoyl-L-lysine <=> Dihydrolipoylprotein. [Glycine cleavage system H]-N6-octanoyl-L-lysine + [Fe-S] cluster scaffold protein carrying a [4Fe-4S]2+ cluster + 2 S-Adenosyl-L-methionine + 2 Reduced [2Fe-2S] ferredoxin + 8 H+ <=> Dihydrolipoylprotein + [Fe-S] cluster scaffold protein + 2 Hydrogen sulfide + 4 Fe2+ + 2 L-Methionine + 2 5'-Deoxyadenosine + 2 Oxidized [2Fe-2S] ferredoxin (R12424, EC 2.8.1.8). Catalysed by lipoyl synthase: lipA.

## Reaction sequence 12
(1) 5-(2-Hydroxyethyl)-4-methylthiazole <=> 4-Methyl-5-(2-phosphooxyethyl)thiazole. ATP + 5-(2-Hydroxyethyl)-4-methylthiazole <=> ADP + 4-Methyl-5-(2-phosphooxyethyl)thiazole (R04448, EC 2.7.1.50). Catalysed by hydroxyethylthiazole kinase: thiM (AB0870_15770).
(2) New starting compound: 4-Amino-5-hydroxymethyl-2-methylpyrimidine <=> 4-Amino-2-methyl-5-(phosphooxymethyl)pyrimidine. ATP + 4-Amino-5-hydroxymethyl-2-methylpyrimidine <=> ADP + 4-Amino-2-methyl-5-(phosphooxymethyl)pyrimidine (R03471, EC 2.7.1.49). Catalysed by hydroxymethylpyrimidine kinase / phosphomethylpyrimidine kinase / thiamine-phosphate diphosphorylase: thiD (AB0870_15780).
(3) 4-Amino-2-methyl-5-(phosphooxymethyl)pyrimidine <=> 4-Amino-5-hydroxymethyl-2-methylpyrimidine diphosphate. ATP + 4-Amino-2-methyl-5-(phosphooxymethyl)pyrimidine <=> ADP + 4-Amino-5-hydroxymethyl-2-methylpyrimidine diphosphate (R04509, EC 2.7.4.7). Catalysed by hydroxymethylpyrimidine kinase / phosphomethylpyrimidine kinase / thiamine-phosphate diphosphorylase: thiD.
(4) 4-Amino-5-hydroxymethyl-2-methylpyrimidine diphosphate + 4-Methyl-5-(2-phosphooxyethyl)thiazole <=> Thiamin monophosphate. 4-Amino-5-hydroxymethyl-2-methylpyrimidine diphosphate + 4-Methyl-5-(2-phosphooxyethyl)thiazole <=> Diphosphate + Thiamin monophosphate (R03223, EC 2.5.1.3). Catalysed by thiamine-phosphate pyrophosphorylase: thiE (AB0870_15775); hydroxymethylpyrimidine kinase / phosphomethylpyrimidine kinase / thiamine-phosphate diphosphorylase: thiD.

## Reaction sequence 13 (genes listed for only part of it)
(1) D-Fructose 6-phosphate <=> D-Glucosamine 6-phosphate. L-Glutamine + D-Fructose 6-phosphate <=> L-Glutamate + D-Glucosamine 6-phosphate (R00768, EC 2.6.1.16). Catalysed by glutamine---fructose-6-phosphate transaminase (isomerizing): glmS (AB0870_03210), glmS (AB0870_06955).
(2) D-Glucosamine 6-phosphate <=> alpha-D-Glucosamine 1-phosphate. Reaction R02060.
(3) alpha-D-Glucosamine 1-phosphate <=> N-Acetyl-alpha-D-glucosamine 1-phosphate. Acetyl-CoA + alpha-D-Glucosamine 1-phosphate <=> CoA + N-Acetyl-alpha-D-glucosamine 1-phosphate (R05332, EC 2.3.1.157). Catalysed by bifunctional UDP-N-acetylglucosamine pyrophosphorylase / glucosamine-1-phosphate N-acetyltransferase: glmU (AB0870_10825).
(4) N-Acetyl-alpha-D-glucosamine 1-phosphate <=> UDP-N-acetyl-alpha-D-glucosamine. UTP + N-Acetyl-alpha-D-glucosamine 1-phosphate <=> Diphosphate + UDP-N-acetyl-alpha-D-glucosamine (R00416, EC 2.7.7.23). Catalysed by bifunctional UDP-N-acetylglucosamine pyrophosphorylase / glucosamine-1-phosphate N-acetyltransferase: glmU.
(5) UDP-N-acetyl-alpha-D-glucosamine <=> UDP-N-acetyl-3-(1-carboxyvinyl)-D-glucosamine. Phosphoenolpyruvate + UDP-N-acetyl-alpha-D-glucosamine <=> UDP-N-acetyl-3-(1-carboxyvinyl)-D-glucosamine + Orthophosphate (R00660, EC 2.5.1.7). Catalysed by UDP-N-acetylglucosamine 1-carboxyvinyltransferase: murA (AB0870_09485).
(6) UDP-N-acetyl-3-(1-carboxyvinyl)-D-glucosamine <=> UDP-N-acetylmuramate. Reaction R03191 or R03192.

## Reaction sequence 14
(1) Dimethylallyl diphosphate + Isopentenyl diphosphate <=> Geranyl diphosphate. Dimethylallyl diphosphate + Isopentenyl diphosphate <=> Diphosphate + Geranyl diphosphate (R01658, EC 2.5.1.1). Catalysed by geranylgeranyl diphosphate synthase, type I: AB0870_06315.
(2) Geranyl diphosphate + Isopentenyl diphosphate <=> trans,trans-Farnesyl diphosphate. Geranyl diphosphate + Isopentenyl diphosphate <=> Diphosphate + trans,trans-Farnesyl diphosphate (R02003, EC 2.5.1.10). Catalysed by geranylgeranyl diphosphate synthase, type I: AB0870_06315.
(3) trans,trans-Farnesyl diphosphate + Isopentenyl diphosphate <=> Geranylgeranyl diphosphate. trans,trans-Farnesyl diphosphate + Isopentenyl diphosphate <=> Diphosphate + Geranylgeranyl diphosphate (R02061, EC 2.5.1.29). Catalysed by geranylgeranyl diphosphate synthase, type I: AB0870_06315.

## Reaction sequence 15 (genes listed for only part of it)
(1) 3-Methyl-2-oxobutanoic acid + Acetyl-CoA <=> alpha-Isopropylmalate. alpha-Isopropylmalate + CoA <=> Acetyl-CoA + 3-Methyl-2-oxobutanoic acid + H2O (R01213, EC 2.3.3.13). Catalysed by 2-isopropylmalate synthase: leuA (AB0870_08675).
(2) alpha-Isopropylmalate => (2R,3S)-3-Isopropylmalate. alpha-Isopropylmalate <=> 2-Isopropylmaleate + H2O (R03968, EC 4.2.1.33). Catalysed by 3-isopropylmalate/(R)-2-methylmalate dehydratase large subunit: leuC (AB0870_09495); 3-isopropylmalate/(R)-2-methylmalate dehydratase small subunit: leuD (AB0870_09490). Then: (2R,3S)-3-Isopropylmalate <=> 2-Isopropylmaleate + H2O (R04001, EC 4.2.1.33). Catalysed by 3-isopropylmalate/(R)-2-methylmalate dehydratase large subunit: leuC; 3-isopropylmalate/(R)-2-methylmalate dehydratase small subunit: leuD.
(3) (2R,3S)-3-Isopropylmalate <=> 4-Methyl-2-oxopentanoate. Reaction R04426 then R01652.

## Reaction sequence 16
(1) L-Serine <=> O-Acetyl-L-serine. L-Serine + Acetyl-CoA <=> O-Acetyl-L-serine + CoA (R00586, EC 2.3.1.30). Catalysed by serine O-acetyltransferase: epsC (AB0870_04870).
(2) O-Acetyl-L-serine + Hydrogen sulfide <=> L-Cysteine. O-Acetyl-L-serine + Hydrogen sulfide <=> L-Cysteine + Acetate (R00897, EC 2.5.1.47). Catalysed by cysteine synthase: cysK (AB0870_04875).

## Reaction sequence 17 (genes listed for only part of it)
(1) IMP <=> N6-(1,2-Dicarboxyethyl)-AMP. Reaction R01135.
(2) N6-(1,2-Dicarboxyethyl)-AMP <=> AMP. N6-(1,2-Dicarboxyethyl)-AMP <=> Fumarate + AMP (R01083, EC 4.3.2.2). Catalysed by adenylosuccinate lyase: purB.
(3) AMP => ADP. Reaction R00127 or R00333.
(4) ADP <=> ATP. ATP + NDP <=> ADP + Nucleoside triphosphate (R00331, EC 2.7.4.6). Catalysed by nucleoside-diphosphate kinase: ndk.

## Reaction sequence 18 (genes listed for only part of it)
(1) alpha-D-Glucose <=> alpha-D-Glucose 6-phosphate. Polyphosphate + alpha-D-Glucose <=> Polyphosphate + alpha-D-Glucose 6-phosphate (R02189, EC 2.7.1.63). Catalysed by polyphosphate glucokinase: ppgK (AB0870_08055).
(2) alpha-D-Glucose 6-phosphate <=> D-Glucose 1-phosphate. D-Glucose 1-phosphate <=> alpha-D-Glucose 6-phosphate (R00959, EC 5.4.2.2). Catalysed by phosphoglucomutase: pgm (AB0870_15165).
(3) D-Glucose 1-phosphate <=> UDP-glucose. Reaction R00289.

## Reaction sequence 19
(1) ADP <=> dADP. dADP + Thioredoxin disulfide + H2O <=> Thioredoxin + ADP (R02017, EC 1.17.4.1). Catalysed by ribonucleoside-diphosphate reductase alpha chain: nrdE.
(2) dADP <=> dATP. ATP + dADP <=> ADP + dATP (R01137, EC 2.7.4.6). Catalysed by nucleoside-diphosphate kinase: ndk.
(3) New starting compound: GDP <=> dGDP. dGDP + Thioredoxin disulfide + H2O <=> GDP + Thioredoxin (R02019, EC 1.17.4.1). Catalysed by ribonucleoside-diphosphate reductase alpha chain: nrdE.
(4) dGDP <=> dGTP. ATP + dGDP <=> ADP + dGTP (R01857, EC 2.7.4.6). Catalysed by nucleoside-diphosphate kinase: ndk.
(5) New starting compound: CDP <=> dCDP. dCDP + Thioredoxin disulfide + H2O <=> Thioredoxin + CDP (R02024, EC 1.17.4.1). Catalysed by ribonucleoside-diphosphate reductase alpha chain: nrdE.
(6) dCDP <=> dCTP. ATP + dCDP <=> ADP + dCTP (R02326, EC 2.7.4.6). Catalysed by nucleoside-diphosphate kinase: ndk.
(7) New starting compound: UDP <=> dUDP. Reaction R02018 (nrdE), as in step 1 of reaction sequence 7.
(8) dUDP <=> dUTP. Reaction R02331 (ndk), as in step 2 of reaction sequence 7.

## Reaction sequence 20 (genes listed for only part of it)
(1) beta-D-Glucose 6-phosphate <=> D-Glucono-1,5-lactone 6-phosphate. Reaction R02736 or R10907.
(2) D-Glucono-1,5-lactone 6-phosphate <=> 6-Phospho-D-gluconate. D-Glucono-1,5-lactone 6-phosphate + H2O <=> 6-Phospho-D-gluconate (R02035, EC 3.1.1.31). Catalysed by 6-phosphogluconolactonase: pgl (AB0870_06980).
(3) 6-Phospho-D-gluconate <=> D-Ribulose 5-phosphate. 6-Phospho-D-gluconate + NADP+ <=> D-Ribulose 5-phosphate + CO2 + NADPH + H+ (R01528, EC 1.1.1.44). Catalysed by 6-phosphogluconate dehydrogenase: gndA (AB0870_10780), gnd (AB0870_13150). Alternatively: 6-Phospho-D-gluconate + NAD+ <=> D-Ribulose 5-phosphate + CO2 + NADH + H+ (R10221, EC 1.1.1.343). Catalysed by 6-phosphogluconate dehydrogenase: gndA, gnd.
(4) D-Ribulose 5-phosphate <=> D-Xylulose 5-phosphate. Reaction R01529.
(5) From the product of step 3: D-Ribulose 5-phosphate <=> D-Ribose 5-phosphate. Reaction R01056 (AB0870_14555), as in step 5 of reaction sequence 10.
(6) D-Ribose 5-phosphate + D-Xylulose 5-phosphate <=> Sedoheptulose 7-phosphate + D-Glyceraldehyde 3-phosphate. Reaction R01641 (tkt), as in step 3 of reaction sequence 10.
(7) Sedoheptulose 7-phosphate + D-Glyceraldehyde 3-phosphate <=> D-Erythrose 4-phosphate + D-Fructose 6-phosphate. Reaction R08575 (tal), as in step 2 of reaction sequence 10.
(8) D-Erythrose 4-phosphate + D-Xylulose 5-phosphate <=> D-Fructose 6-phosphate + D-Glyceraldehyde 3-phosphate. Reaction R01067 (tkt), as in step 1 of reaction sequence 10.

The pathway described above: Metabolic pathways - Microbacterium proteolyticum
KEGG pathway mprl01100
Class: Pathway map
